AGORA2 Staphylococcus aureus M0799: Propanoate metabolism
Organism: Staphylococcus aureus M0799
5 reactions and 7 genes.

reaction | equation | compartment | EC | gene rule | PMID
Acetoacetyl Coenzyme A:Acetate Coa-Transferase | Acetoacetate + ATP + Coenzyme A → Acetoacetyl-CoA + AMP + Diphosphate | cytosol | 6.2.1.16 | (U3I_RS10865 or U3I_RS08785 or U3I_RS09055) and unknown gene | -
2-Oxobutanoate formate lyase | 2-Oxobutanoate + Coenzyme A → Formate + Propanoyl-CoA | cytosol | 2.3.1.54 | U3I_RS09015 | -
Phosphate acetyltransferase | hydrogenphosphate + Propanoyl-CoA → Coenzyme A + Propanoyl phosphate | cytosol | 2.3.1.8 | U3I_RS10930 | -
Propionate kinase | ADP + Propanoyl phosphate ⇌ ATP + Propionate | cytosol | 2.7.2.1 | U3I_RS16930 | -
Acetate Coenzyme A Ligase (ADP-Forming) | ATP + Coenzyme A + Propionate → ADP + hydrogenphosphate + Propanoyl-CoA | cytosol | 6.2.1.13 | unknown gene and U3I_RS17040 | -

Genes: U3I_RS10865, U3I_RS08785, U3I_RS09055, U3I_RS17040, U3I_RS09015, U3I_RS16930, U3I_RS10930